AOryzifermentans (Anna-cell/mimeco): L-phenylalanine degradation V
Organism: an organism or community that the file does not name
5 reactions and 1 gene.

1. 4a-hydroxytetrahydrobiopterin hydro-lyase, EC 4.2.1.96
   4a-Hydroxytetrahydrobiopterin <-> H2O + Dihydrobiopterin  (cytosol)

2. 5,6,7,8-tetrahydrobiopterin:NAD+ oxidoreductase, EC 1.5.1.34
   H+ + NADH + Dihydrobiopterin <-> NAD + Tetrahydrobiopterin  (cytosol)
   Genes: WP_089178769.1

3. 5,6,7,8-tetrahydrobiopterin:NADP+ oxidoreductase, EC 1.5.1.34
   H+ + NADPH + Dihydrobiopterin <-> NADP + Tetrahydrobiopterin  (cytosol)
   Genes: WP_089178769.1

4. 5,6,7,8-tetrahydropteridine:NAD+ oxidoreductase, EC 1.5.1.34
   NAD + Tetrahydropteridine <-> H+ + NADH + Dihydropteridine  (cytosol)
   Genes: WP_089178769.1

5. 5,6,7,8-tetrahydropteridine:NADP+ oxidoreductase, EC 1.5.1.34
   NADP + Tetrahydropteridine <-> H+ + NADPH + Dihydropteridine  (cytosol)
   Genes: WP_089178769.1